Pathway: Lysine degradation - Rhodococcus sp. WAY2
KEGG pathway rhwy00310
Organism: Rhodococcus sp. WAY2 (Prokaryotes > Bacteria > Actinomycetota > Rhodococcus)
The steps and any description are KEGG's general ones. This genome's genes are matched to them by orthology.
Only part of this genome's gene assignments is listed here.
Class: Metabolism > Amino acid metabolism

[Reactions]
* Glutaryl-CoA => Crotonoyl-CoA. Glutaryl-CoA + Electron-transferring flavoprotein <=> Crotonoyl-CoA + Reduced electron-transferring flavoprotein + CO2 (R02488, EC 1.3.8.6). Catalysed by glutaryl-CoA dehydrogenase: gcdH (GFS60_04031).
* Crotonoyl-CoA => (S)-3-Hydroxybutanoyl-CoA. (S)-3-Hydroxybutanoyl-CoA <=> Crotonoyl-CoA + H2O (R03026, EC 4.2.1.17). Catalysed by enoyl-CoA hydratase: paaF (GFS60_00198), paaF (GFS60_02248); 3-hydroxyacyl-CoA dehydrogenase / enoyl-CoA hydratase / 3-hydroxybutyryl-CoA epimerase: fadB (GFS60_00601), fadB (GFS60_07227).
* (S)-3-Hydroxybutanoyl-CoA <=> Acetoacetyl-CoA. (S)-3-Hydroxybutanoyl-CoA + NAD+ <=> Acetoacetyl-CoA + NADH + H+ (R01975, EC 1.1.1.35). Catalysed by 3-hydroxyacyl-CoA dehydrogenase / enoyl-CoA hydratase / 3-hydroxybutyryl-CoA epimerase: fadB.
* Acetoacetyl-CoA => Acetyl-CoA. 2 Acetyl-CoA <=> CoA + Acetoacetyl-CoA (R00238, EC 2.3.1.9). Catalysed by acetyl-CoA C-acetyltransferase: GFS60_01071, fadA (GFS60_01343), fadA (GFS60_02000).
* Enzyme N6-(dihydrolipoyl)lysine => Enzyme N6-(lipoyl)lysine. Enzyme N6-(dihydrolipoyl)lysine + NAD+ <=> Enzyme N6-(lipoyl)lysine + NADH + H+ (R07618, EC 1.8.1.4). Catalysed by dihydrolipoyl dehydrogenase: lpd (GFS60_01613), lpd (GFS60_01976), lpd (GFS60_03504), lpd (GFS60_03583).
* L-3-Aminobutyryl-CoA => Crotonoyl-CoA. L-3-Aminobutyryl-CoA <=> Crotonoyl-CoA + Ammonia (R03030, EC 4.3.1.14). Catalysed by 3-aminobutyryl-CoA ammonia-lyase: kal (GFS60_02557).
* 4-Trimethylammoniobutanal => 4-Trimethylammoniobutanoate. 4-Trimethylammoniobutanal + NAD+ + H2O <=> 4-Trimethylammoniobutanoate + NADH + H+ (R03283, EC 1.2.1.3). Catalysed by aldehyde dehydrogenase (NAD+): GFS60_04093, GFS60_06545.
